GCA_010669225.1 (dienerlab/2026_strain_course): myo-inositol degradation I
Organism: an organism or community that the file does not name
9 reactions and 6 genes.

reaction | equation | compartment | EC | gene rule | PMID
rxn00879_c0: myo-Inositol:NAD+ 2-oxidoreductase | NAD + L-Inositol <-> H+ + NADH + 2-Inosose | cytosol | 1.1.1.18 | CP048627_1_46 or CP048627_1_50 | -
rxn02007_c0: 2,4,6/3,5-Pentahydroxycyclohexanone hydro-lyase | 2-Inosose -> H2O + DKDI | cytosol | 4.2.1.44 | CP048627_1_39 | -
rxn12147_c0: 3D-(3,5/4)-Trihydroxycyclohexane-1,2-dione acylhydrolase (decyclizing) | H2O + DKDI -> H+ + 5-Deoxy glucuronic acid | cytosol | 3.7.1.22 | CP048627_1_32 | -
rxn12146_c0: 5-Deoxy-glucuranate isomerase | 5-Deoxy glucuronic acid <-> DKH | cytosol | 5.3.1.30 | - | -
rxn03023_c0: ATP:5-dehydro-2-deoxy-D-gluconate 6-phosphotransferase | ATP + 5-Dehydro-2-deoxy-D-gluconate -> H+ + ADP + DKHP | cytosol | 2.7.1.92 | CP048627_1_30 | -
rxn01176_c0: 2-Deoxy-5-keto-D-gluconic acid 6-phosphate Dihydroxyacetone phosphate-lyase | DKHP <-> 3-Oxopropanoate + Glycerone-phosphate | cytosol | 4.1.2.29 | CP048627_1_630 | -
rxn00501_c0: 3-Oxopropanoate:NAD+ oxidoreductase (decarboxylating, CoA-acetylating) | NAD + CoA + 3-Oxopropanoate -> CO2 + NADH + Acetyl-CoA | cytosol | 1.2.1.18 | - | -
rxn00502_c0: 3-Oxopropanoate:NADP+ oxidoreductase (decarboxylating, CoA-acetylating) | CoA + NADP + 3-Oxopropanoate -> CO2 + Acetyl-CoA + NADPH | cytosol | 1.2.1.18 | - | -
rxn00532_c0: 3-oxopropanoate:NADP+ oxidoreductase (CoA-malonylating) | CoA + NADP + 3-Oxopropanoate <-> H+ + Malonyl-CoA + NADPH | cytosol | 1.2.1.18 | - | -